Organism: Homo sapiens
Category: Metabolic

## Summary
A triglyceride (TG, triacylglycerol, TAG, or triacylglyceride) is an ester derived from glycerol and three fatty acids. Triglycerides are the main constituents of body fat in humans and other animals, as well as vegetable fat. They are also present in the blood to enable the bidirectional transference of adipose fat and blood glucose from the liver, and are a major component of human skin oils. (Wikipedia) De novo biosynthesis of triglycerides is also known as the phosphatidic acid pathway, and it is mainly associated with the liver and adipose tissue. All membrane-localized enzymes are coloured dark green in the image. First, dihydroxyacetone phosphate (or glycerone phosphate) from glycolysis is used by the cytosolic enzyme glycerol-3-phosphate dehydrogenase [NAD(+)] to synthesize sn-glycerol 3-phosphate. Second, the mitochondrial outer membrane enzyme glycerol-3-phosphate acyltransferase esterifies an acyl-group to the sn-1 position of sn-glycerol 3-phosphate to form 1-acyl-sn-glycerol 3-phosphate (lysophosphatidic acid or LPA). The next three steps are localized to the endoplasmic reticulum membrane. The enzyme 1-acyl-sn-glycerol-3-phosphate acyltransferase converts LPA into phosphatidic acid (1,2-diacyl-sn-glycerol 3-phosphate) by esterifying an acyl-group to the sn-2 position of the glycerol backbone. Next, magnesium-dependent phosphatidate phosphatase catalyzes the conversion of phosphatidic acid into diacylglycerol. Last, the enzyme diacylglycerol O-acyltransferase synthesizes triacylglycerol from diacylglycerol and a fatty acyl-CoA.

## Proteins
Glycerol-3-phosphate acyltransferase 1, mitochondrial (GPAM, Q9HCL2); Glycerol-3-phosphate dehydrogenase [NAD(+)], cytoplasmic (GPD1, P21695); 1-acyl-sn-glycerol-3-phosphate acyltransferase alpha (AGPAT1, Q99943); Diacylglycerol O-acyltransferase 1 (DGAT1, O75907); Phosphatidate phosphatase LPIN1 (LPIN1, Q14693)

## Metabolites
Coenzyme A; DG(16:1(9Z)/20:3(8Z,11Z,14Z)/0:0); Dihomo-gamma-Linolenoyl-CoA; Dihydroxyacetone phosphate; Erucoyl-CoA; Glycerol 3-phosphate; Hydrogen Ion; LPA(16:1(9Z)/0:0); NAD; NADH; PA(16:1(9Z)/20:3(8Z,11Z,14Z)); Palmitoleyl-CoA; Phosphate; TG(16:1(9Z)/20:3(8Z,11Z,14Z)/22:1(13Z)); Water

## Steps
1. NADH + Dihydroxyacetone phosphate + Hydrogen Ion => NAD + Glycerol 3-phosphate; catalysed by Glycerol-3-phosphate dehydrogenase [NAD(+)], cytoplasmic (GPD1)
2. Palmitoleyl-CoA + Glycerol 3-phosphate => Coenzyme A + LPA(16:1(9Z)/0:0); catalysed by Glycerol-3-phosphate acyltransferase 1, mitochondrial (GPAM)
3. LPA(16:1(9Z)/0:0) + Dihomo-gamma-Linolenoyl-CoA => Coenzyme A + PA(16:1(9Z)/20:3(8Z,11Z,14Z)); catalysed by 1-acyl-sn-glycerol-3-phosphate acyltransferase alpha (AGPAT1)
4. Water + PA(16:1(9Z)/20:3(8Z,11Z,14Z)) => Phosphate + DG(16:1(9Z)/20:3(8Z,11Z,14Z)/0:0); catalysed by Phosphatidate phosphatase LPIN1 (LPIN1)
5. DG(16:1(9Z)/20:3(8Z,11Z,14Z)/0:0) + Erucoyl-CoA => Coenzyme A + TG(16:1(9Z)/20:3(8Z,11Z,14Z)/22:1(13Z)); catalysed by Diacylglycerol O-acyltransferase 1 (DGAT1)

## Linked pathways
Glycolysis via Dihydroxyacetone phosphate

## References
PMID 18238778, PMID 21873652, PMID 16214399, PMID 8944226, PMID 24549054, PMID 7772607, PMID 14702039, PMID 17974005

Pathway: De Novo Triacylglycerol Biosynthesis TG(16:1(9Z)/20:3(8Z,11Z,14Z)/22:1(13Z)) (SMP0032902, PW033802)